iSynCJ816.old2 (knicos/synechocystis): Purine metabolism
Organism: Synechocystis sp. PCC 6803
47 reactions and 48 genes.

- H2O + Urea => CO2 + 2 Ammonia in the cytosol. urease (EC 3.5.1.5), encoded by slr1256 and sll0420 and sll1750 and sll1639 and slr1219 and slr1899 and sll0643.
- 2-Oxoglutarate + Oxygen + L-Proline => Hydroxyproline + CO2 + Succinate in the cytosol. L-proline oxidoreductase (2-oxoglutarate;hydroxylating) (EC 1.14.11.2), encoded by sll0428 or sll0191.
- ADP + Thioredoxin => dADP + H2O + Thioredoxin disulfide in the cytosol. ribonucleoside-diphosphate reductase (ADP) (EC 1.17.4.1), encoded by slr0591 and slr1164.
- ATP + dADP <=> ADP + dATP in the cytosol. nucleoside-diphosphate kinase (ATP dADP) (EC 2.7.4.6), encoded by sll1852.
- ATP + dAMP <=> ADP + dADP in the cytosol. deoxyadenylate kinase (EC 2.7.4.3), encoded by sll1059 or sll1815.
- dAMP + H2O <=> Deoxyadenosine + Orthophosphate in the cytosol. 2'-Deoxyadenosine 5'-monophosphate phosphohydrolase (EC 3.1.3.5), encoded by sll1108 or sll1459.
- GDP + Thioredoxin => dGDP + H2O + Thioredoxin disulfide in the cytosol. ribonucleoside-diphosphate reductase (GDP) (EC 1.17.4.1), encoded by slr0591 and slr1164.
- ATP + dGDP <=> ADP + dGTP in the cytosol. nucleoside-diphosphate kinase (ATP dGDP) (EC 2.7.4.6), encoded by sll1852.
- dGTP + H2O => Deoxyguanosine + Triphosphate in the cytosol. Nucleoside triphosphate tripolyhydrolase (EC 3.1.5.1), encoded by sll0398.
- GTP + H2O => GMP + H+ + Diphosphate in the cytosol. Nucleoside triphosphate pyrophosphorylase (gtp) (EC 3.6.1.19), encoded by slr0591 and slr1164.
- ATP + GMP <=> ADP + GDP in the cytosol. guanylate kinase (GMP ATP) (EC 2.7.4.8), encoded by slr1123.
- ATP + GDP <=> ADP + GTP in the cytosol. nucleoside-diphosphate kinase (ATP GDP) (EC 2.7.4.6), encoded by sll1852.
- 5''-Deoxyadenosine + H2O => 5-Deoxy-D-ribose + Adenine in the cytosol. 5-deoxyadenosine nucleosidase, no gene assigned.
- Adenine + 5-Phospho-alpha-D-ribose 1-diphosphate <=> AMP + Diphosphate in the cytosol. adenine phosphoribosyltransferase (EC 2.4.2.7), encoded by sll1430.
- AMP + H2O => Adenosine + Orthophosphate in the cytosol. 5'-nucleotidase (AMP) (EC 3.1.3.5), encoded by sll1108 or sll1459.
- AMP + ATP <=> 2 ADP in the cytosol. adenylate kinase (EC 2.7.4.3), encoded by sll1059 or sll1815.
- H2O + UTP => H+ + Diphosphate + UMP in the cytosol. Nucleoside triphosphate pyrophosphorylase (utp) (EC 3.6.1.19), encoded by sll1005.
- ATP => 3'',5''-Cyclic AMP + Diphosphate in the cytosol. adenylate cyclase (EC 4.6.1.1), encoded by sll0646 or slr1991 or sll1161.
- GTP => 3'',5''-Cyclic GMP + Diphosphate in the cytosol. guanylate cyclase (EC 4.6.1.2), encoded by sll0646 or slr1991 or sll1161.
- ADP-ribose + H2O => AMP + 2 H+ + D-Ribose 5-phosphate in the cytosol. ADPribose diphosphatase (EC 3.6.1.13), encoded by sll1054 or slr1134.
- 2 ADP <=> P1,P4-Bis(5''-adenosyl)tetraphosphate + Orthophosphate in the cytosol. ATP adenylyltransferase (EC 2.7.7.53), encoded by sll0509.
- GTP + H2O => GDP + H+ + Orthophosphate in the cytosol. GTP hydrolase (EC 3.6.5.2), encoded by sll0830 and sll1098 and sll1099 and slr1463 and slr0402.
- AMP + H2O => IMP + Ammonia in the cytosol. AMP deaminase (EC 3.5.4.6), encoded by sll0063.
- H2O + IMP <=> 1-(5''-Phosphoribosyl)-5-formamido-4-imidazolecarboxamide in the cytosol. IMP cyclohydrolase (EC 3.5.4.10), encoded by slr0597.
- 10-Formyltetrahydrofolate + 1-(5''-Phosphoribosyl)-5-amino-4-imidazolecarboxamide <=> 1-(5''-Phosphoribosyl)-5-formamido-4-imidazolecarboxamide + Tetrahydrofolate in the cytosol. phosphoribosylaminoimidazolecarboxamide formyltransferase (EC 2.1.2.3), encoded by slr0597.
- 10-Formyltetrahydrofolate + 5''-Phosphoribosylglycinamide <=> 5''-Phosphoribosyl-N-formylglycinamide + H+ + Tetrahydrofolate in the cytosol. phosphoribosylglycinamide formyltransferase (EC 2.1.2.2), encoded by slr0477.
- ATP + 5''-Phosphoribosyl-N-formylglycinamide + L-Glutamine + H2O => ADP + 2-(Formamido)-N1-(5''-phosphoribosyl)acetamidine + L-Glutamate + H+ + Orthophosphate in the cytosol. phosphoribosylformylglycinamidine synthase (EC 6.3.5.3), encoded by sll1056 and slr0519 and slr0520.
- ATP + 2-(Formamido)-N1-(5''-phosphoribosyl)acetamidine => ADP + Aminoimidazole ribotide + 2 H+ + Orthophosphate in the cytosol. phosphoribosylaminoimidazole synthase (EC 6.3.3.1), encoded by slr0838.
- Aminoimidazole ribotide + ATP + CO2 + H2O <=> 5-Carboxyamino-1-(5-phospho-D-ribosyl)imidazole + ADP + 2 H+ + Orthophosphate in the cytosol. phosphoribosylaminoimidazole carboxylase (EC 6.3.4.18), encoded by sll0578.
- 5-Carboxyamino-1-(5-phospho-D-ribosyl)imidazole <=> 1-(5-Phospho-D-ribosyl)-5-amino-4-imidazolecarboxylate in the cytosol. phosphoribosylaminoimidazole carboxymutase (EC 5.4.99.18), encoded by sll0901.
- 1-(5-Phospho-D-ribosyl)-5-amino-4-imidazolecarboxylate + L-Aspartate + ATP <=> 1-(5''-Phosphoribosyl)-5-amino-4-(N-succinocarboxamide)-imidazole + ADP + H+ + Orthophosphate in the cytosol. phosphoribosylaminoimidazolesuccinocarboxamide synthase (EC 6.3.2.6), encoded by slr1226.
- 1-(5''-Phosphoribosyl)-5-amino-4-(N-succinocarboxamide)-imidazole <=> 1-(5''-Phosphoribosyl)-5-amino-4-imidazolecarboxamide + Fumarate in the cytosol. adenylosuccinate lyase (EC 4.3.2.2), encoded by sll0421.
- 1-(5''-Phosphoribosyl)-5-amino-4-imidazolecarboxamide + Diphosphate <=> 5-Phospho-alpha-D-ribose 1-diphosphate + C04051 in the cytosol. adenine phosphoribosyltransferase (EC 2.4.2.7), encoded by sll1430.
- L-Glutamine + H2O + 5-Phospho-alpha-D-ribose 1-diphosphate => L-Glutamate + Diphosphate + 5-Phosphoribosylamine in the cytosol. glutamine phosphoribosyldiphosphate amidotransferase (EC 2.4.2.14), encoded by sll0757.
- ATP + Glycine + 5-Phosphoribosylamine => ADP + 5''-Phosphoribosylglycinamide + H+ + Orthophosphate in the cytosol. phosphoribosylglycinamide synthetase (EC 6.3.4.13), encoded by slr1159.
- ATP + Formate + 5''-Phosphoribosylglycinamide => ADP + 5''-Phosphoribosyl-N-formylglycinamide + H+ + Orthophosphate in the cytosol. GAR transformylase (ATP) (EC 2.1.2.2), encoded by slr0861.
- N6-(1,2-Dicarboxyethyl)-AMP <=> AMP + Fumarate in the cytosol. adenylsuccinate lyase (EC 4.3.2.2), encoded by sll0421.
- L-Aspartate + GTP + IMP => N6-(1,2-Dicarboxyethyl)-AMP + GDP + 2 H+ + Orthophosphate in the cytosol. adenylosuccinate synthase (EC 6.3.4.4), encoded by sll1823.
- H2O + IMP + NAD+ => H+ + NADH + Xanthosine 5''-phosphate in the cytosol. IMP dehydrogenase (EC 1.1.1.205), encoded by slr1722.
- ATP + L-Glutamine + H2O + Xanthosine 5''-phosphate => AMP + L-Glutamate + GMP + 2 H+ + Diphosphate in the cytosol. GMP synthase (EC 6.3.5.2), encoded by slr0213.
- ATP + dIDP <=> ADP + dITP in the cytosol. nucleoside-diphosphate kinase (ATP dIDP) (EC 2.7.4.6), encoded by sll1852.
- ATP + IDP <=> ADP + ITP in the cytosol. nucleoside-diphosphate kinase (ATP IDP) (EC 2.7.4.6), encoded by sll1852.
- ITP + H2O => IMP + H+ + Diphosphate in the cytosol. Nucleoside triphosphate pyrophosphorylase (itp) (EC 3.6.1.19), encoded by sll1005.
- CMP + H2O => Cytidine + Orthophosphate in the cytosol. 5'-nucleotidase (CMP) (EC 3.1.3.5), encoded by (sll1108) or (sll1459).
- Cytidine + H2O => Cytosine + D-Ribose in the cytosol. Cytidine hydrolase (EC 3.2.2.8), no gene assigned.
- CTP + H2O => CMP + H+ + Diphosphate in the cytosol. Nucleoside triphosphate pyrophosphorylase (ctp) (EC 3.6.1.19), encoded by sll1005.
- AMP + H2O => Adenine + D-Ribose 5-phosphate in the cytosol. AMP phosphoribohydrolase (EC 3.2.2.4), no gene assigned.